One subsystem of 892_or_mb1_mdr_rdr_dp_mb2_lib_bz_fix (JorgeAEP/JorgeEspejel_MasterThesis), a genome-scale metabolic model of an organism or community that the file does not name: 22 reactions and 37 genes.
The model file names no subsystems; reactions are grouped by the subsystem or pathway that their identifiers have in BiGG, VMH, KEGG or MetaCyc, so a group may be only a fragment of its pathway.

1. Aldehyde dehydrogenase  indole 3 acetaldehyde  NADP, EC 1.2.1.5
   H2O + Indole 3 acetaldehyde + NADP+ -> 2 H+ + Indole 3 acetate + NADPH  (cytosol)
   Genes: OIDAAP_01717 or OIDAAP_03425 or OIDAAP_05940
   MetaNetX MNXR95746

2. Amidase, EC 3.5.1.11, 3.5.1.4
   H2O + 2 Phenylacetamide -> Ammonium + Phenylacetic acid  (cytosol)
   Genes: OIDAAP_01549 or OIDAAP_04376
   KEGG R02540; MetaNetX MNXR95813

3. 3-deoxy-D-arabino-heptulosonate 7-phosphate synthetase, EC 2.5.1.54
   D-Erythrose 4-phosphate + H2O + Phosphoenolpyruvate -> 2-Dehydro-3-deoxy-D-arabino-heptonate 7-phosphate + Phosphate  (cytosol)
   Genes: OIDAAP_01992
   Rhea 14717, 14718; KEGG R01826; MetaNetX MNXR97218

4. 3-dehydroquinate synthase, EC 4.2.3.4
   2-Dehydro-3-deoxy-D-arabino-heptonate 7-phosphate -> 3-Dehydroquinate + Phosphate  (cytosol)
   Genes: OIDAAP_04007
   Rhea 21968, 21969; KEGG R03083; MetaNetX MNXR97447

5. 3-dehydroquinate dehydratase, irreversible, EC 4.2.1.10
   3-Dehydroquinate -> 3-Dehydroshikimate + H2O  (cytosol)
   Genes: OIDAAP_02591 or OIDAAP_06164
   Rhea 21096, 21097; KEGG R03084; MetaNetX MNXR97449

6. Shikimate dehydrogenase, EC 1.1.1.25, 1.1.1.282
   3-Dehydroshikimate + H+ + NADPH <-> NADP+ + Shikimate  (cytosol)
   Genes: OIDAAP_01845 or OIDAAP_03643 or OIDAAP_06120
   Rhea 17737, 17738; KEGG R02413; MetaNetX MNXR104378

7. Shikimate kinase, EC 2.7.1.71
   ATP + Shikimate -> ADP + H+ + Shikimate 5-phosphate  (cytosol)
   Genes: OIDAAP_04006
   Rhea 13121, 13122; KEGG R02412; MetaNetX MNXR104379

8. 3-phosphoshikimate 1-carboxyvinyltransferase, EC 2.5.1.19
   Phosphoenolpyruvate + Shikimate 5-phosphate <-> 5-O-(1-Carboxyvinyl)-3-phosphoshikimate + Phosphate  (cytosol)
   Genes: OIDAAP_03555
   Rhea 21256, 21257; KEGG R03460; MetaNetX MNXR103226

9. Chorismate synthase, EC 4.2.3.5
   5-O-(1-Carboxyvinyl)-3-phosphoshikimate -> Chorismate + Phosphate  (cytosol)
   Genes: OIDAAP_04819
   Rhea 21020, 21021; KEGG R01714; MetaNetX MNXR96709

10. Anthranilate synthase, EC 4.1.3.27
   Chorismate + L-Glutamine -> Anthranilate + L-Glutamate + H+ + Pyruvate  (cytosol)
   Genes: OIDAAP_06436 or (OIDAAP_06436 and OIDAAP_06439)
   Rhea 21732, 21733; KEGG R00986; MetaNetX MNXR95843

11. Anthranilate phosphoribosyltransferase, EC 2.4.2.18
   Anthranilate + 5-Phospho-alpha-D-ribose 1-diphosphate -> Diphosphate + N-(5-Phospho-D-ribosyl)anthranilate  (cytosol)
   Genes: OIDAAP_06435 or OIDAAP_06436
   Rhea 11768, 11769; KEGG R01073; MetaNetX MNXR95842

12. Phosphoribosylanthranilate isomerase (irreversible), EC 5.3.1.24
   N-(5-Phospho-D-ribosyl)anthranilate -> 1-(2-Carboxyphenylamino)-1-deoxy-D-ribulose 5-phosphate  (cytosol)
   Genes: OIDAAP_01446 or OIDAAP_03390
   Rhea 21540, 21541; KEGG R03509; MetaNetX MNXR103156

13. Indole-3-glycerol-phosphate synthase, EC 4.1.1.48
   1-(2-Carboxyphenylamino)-1-deoxy-D-ribulose 5-phosphate + H+ -> C'-(3-Indolyl)-glycerol 3-phosphate + CO2 + H2O  (cytosol)
   Genes: OIDAAP_06434
   Rhea 23476, 23477; KEGG R03508; MetaNetX MNXR100814

14. Tryptophan synthase (indoleglycerol phosphate), EC 4.2.1.20
   C'-(3-Indolyl)-glycerol 3-phosphate + L-Serine -> Glyceraldehyde 3-phosphate + H2O + L-Tryptophan  (cytosol)
   Genes: OIDAAP_03388 or OIDAAP_03389
   Rhea 10532, 10533; KEGG R02722; MetaNetX MNXR104343

15. Tryptophan synthase (indoleglycerol phosphate), EC 4.1.2.8, 4.2.1.20
   C'-(3-Indolyl)-glycerol 3-phosphate -> Glyceraldehyde 3-phosphate + Indole  (cytosol)
   Genes: OIDAAP_03388 or (OIDAAP_03386 and OIDAAP_03389)
   Rhea 14081, 14082; KEGG R02340; MetaNetX MNXR99889

16. Tryptophan synthase (indole), EC 4.2.1.122, 4.2.1.20
   Indole + L-Serine -> H2O + L-Tryptophan  (cytosol)
   Genes: OIDAAP_03388 or OIDAAP_03389 or (OIDAAP_03386 and OIDAAP_03389)
   Rhea 26434, 26435; KEGG R00674; MetaNetX MNXR104946

17. Phenylalanine transaminase, EC 2.6.1.1, 2.6.1.5, 2.6.1.57, 2.6.1.9
   2-Oxoglutarate + L-Phenylalanine <-> L-Glutamate + Phenylpyruvate  (cytosol)
   Genes: OIDAAP_02258 or OIDAAP_02328 or OIDAAP_02587 or OIDAAP_03590 or OIDAAP_03941 or OIDAAP_05100 or OIDAAP_05835 or OIDAAP_06123 or OIDAAP_06166
   Rhea 25152, 25153; KEGG R00694; MetaNetX MNXR126234

18. Tyrosine transaminase, EC 2.6.1.1, 2.6.1.5, 2.6.1.57, 2.6.1.9
   2-Oxoglutarate + L-Tyrosine <-> 3-(4-Hydroxyphenyl)pyruvate + L-Glutamate  (cytosol)
   Genes: OIDAAP_02258 or OIDAAP_02328 or OIDAAP_02587 or OIDAAP_03590 or OIDAAP_03941 or OIDAAP_05100 or OIDAAP_05835 or OIDAAP_06123 or OIDAAP_06166
   Rhea 15093, 15094; KEGG R00734; MetaNetX MNXR105000

19. Tyrosine transaminase  irreversible, EC 2.6.1.1, 2.6.1.5, 2.6.1.57, 2.6.1.9
   3-(4-Hydroxyphenyl)pyruvate + L-Glutamate -> 2-Oxoglutarate + L-Tyrosine  (cytosol)
   Genes: OIDAAP_05100
   Rhea 15093, 15094; KEGG R00734; MetaNetX MNXR105000

20. Chorismate mutase, EC 5.4.99.5
   Chorismate -> Prephenate  (cytosol)
   Genes: OIDAAP_02588 or OIDAAP_02629
   Rhea 13897, 13898; KEGG R01715; MetaNetX MNXR96708

21. Prephenate dehydrogenase, EC 1.3.1.12
   NAD+ + Prephenate -> 3-(4-Hydroxyphenyl)pyruvate + CO2 + NADH  (cytosol)
   Genes: OIDAAP_02586 or OIDAAP_03555 or OIDAAP_05145
   Rhea 13869, 13870; KEGG R01728; MetaNetX MNXR103121

22. Prephenate dehydratase, EC 4.2.1.51, 4.2.1.91
   H+ + Prephenate -> CO2 + H2O + Phenylpyruvate  (cytosol)
   Genes: OIDAAP_02588 or OIDAAP_02629
   Rhea 21648, 21649; KEGG R01373; MetaNetX MNXR126086

Subsystem: Tyrosine, Tryptophan, and Phenylalanine Metabolism